A KEGG organism pathway
Organism: Synechococcus sp. KORDI-49 (Prokaryotes > Bacteria > Cyanobacteriota > Synechococcus)
The steps and any description are KEGG's general ones. This genome's genes are matched to them by orthology.

[Reaction sequence 1]
1) L-Aspartate => 4-Phospho-L-aspartate. ATP + L-Aspartate <=> ADP + 4-Phospho-L-aspartate (R00480, EC 2.7.2.4). Catalysed by aspartate kinase: KR49_09275.
2) 4-Phospho-L-aspartate => L-Aspartate 4-semialdehyde. L-Aspartate 4-semialdehyde + Orthophosphate + NADP+ <=> 4-Phospho-L-aspartate + NADPH + H+ (R02291, EC 1.2.1.11). Catalysed by aspartate-semialdehyde dehydrogenase: KR49_09255.
3) L-Aspartate 4-semialdehyde <=> L-Homoserine. L-Homoserine + NAD+ <=> L-Aspartate 4-semialdehyde + NADH + H+ (R01773, EC 1.1.1.3). Catalysed by homoserine dehydrogenase: KR49_04995. Alternatively: L-Homoserine + NADP+ <=> L-Aspartate 4-semialdehyde + NADPH + H+ (R01775, EC 1.1.1.3). Catalysed by homoserine dehydrogenase: KR49_04995.
4) L-Homoserine => O-Phospho-L-homoserine. ATP + L-Homoserine <=> ADP + O-Phospho-L-homoserine (R01771, EC 2.7.1.39). Catalysed by homoserine kinase: KR49_00585.
5) O-Phospho-L-homoserine => L-Threonine. O-Phospho-L-homoserine + H2O <=> L-Threonine + Orthophosphate (R01466, EC 4.2.3.1). Catalysed by threonine synthase: KR49_08910.

[Reaction sequence 2]
1) Glycine + Lipoylprotein <=> [Protein]-S8-aminomethyldihydrolipoyllysine + CO2 (R03425, EC 1.4.4.2). Catalysed by glycine cleavage system P protein (glycine dehydrogenase): KR49_08185.
2) [Protein]-S8-aminomethyldihydrolipoyllysine + Tetrahydrofolate <=> Dihydrolipoylprotein + 5,10-Methylenetetrahydrofolate + Ammonia (R04125, EC 2.1.2.10). Catalysed by glycine cleavage system T protein (aminomethyltransferase): KR49_08410.
3) Dihydrolipoylprotein => Lipoylprotein. Dihydrolipoylprotein + NAD+ <=> Lipoylprotein + NADH + H+ (R03815, EC 1.8.1.4). Catalysed by dihydrolipoyl dehydrogenase: KR49_13665.
4) From the substrate of step 2: Glycine + Tetrahydrofolate => Ammonia + 5,10-Methylenetetrahydrofolate. Glycine + Tetrahydrofolate + NAD+ <=> 5,10-Methylenetetrahydrofolate + Ammonia + CO2 + NADH + H+ (R01221, EC 1.4.1.27). Catalysed by glycine cleavage system P protein (glycine dehydrogenase): KR49_08185; dihydrolipoyl dehydrogenase: KR49_13665; glycine cleavage system T protein (aminomethyltransferase): KR49_08410; glycine cleavage system H protein: KR49_08190.

[Further reactions]
* Glycine <=> L-Serine. 5,10-Methylenetetrahydrofolate + Glycine + H2O <=> Tetrahydrofolate + L-Serine (R00945, EC 2.1.2.1). Catalysed by glycine hydroxymethyltransferase: KR49_10240.
* L-Serine => Pyruvate. L-Serine <=> Pyruvate + Ammonia (R00220, EC 4.3.1.19). Catalysed by threonine dehydratase: KR49_01840.
* 3-Phospho-D-glycerate <=> 3-Phosphonooxypyruvate. 3-Phospho-D-glycerate + NAD+ <=> 3-Phosphonooxypyruvate + NADH + H+ (R01513, EC 1.1.1.95). Catalysed by D-3-phosphoglycerate dehydrogenase / 2-oxoglutarate reductase: KR49_06085.
* L-Cystathionine <=> L-Cysteine. L-Cystathionine + H2O <=> L-Cysteine + Ammonia + 2-Oxobutanoate (R01001, EC 4.4.1.1). Catalysed by cystathionine gamma-lyase: KR49_05190.
* L-2,4-Diaminobutanoate => 1,3-Diaminopropane. L-2,4-Diaminobutanoate <=> 1,3-Diaminopropane + CO2 (R07650, EC 4.1.1.86). Catalysed by L-2,4-diaminobutyrate decarboxylase: KR49_02905.
* N,N-Dimethylglycine => Betaine. S-Adenosyl-L-methionine + N,N-Dimethylglycine <=> S-Adenosyl-L-homocysteine + Betaine (R07244, EC 2.1.1.161). Catalysed by dimethylglycine N-methyltransferase: KR49_11735.
* Glycine <=> Glyoxylate. Glycine + 2-Oxoglutarate <=> Glyoxylate + L-Glutamate (R00372, EC 2.6.1.44). Catalysed by alanine-glyoxylate transaminase / serine-glyoxylate transaminase / serine-pyruvate transaminase: KR49_02915.
* Glycine => N,N-Dimethylglycine. 2 S-Adenosyl-L-methionine + Glycine <=> 2 S-Adenosyl-L-homocysteine + N,N-Dimethylglycine (R10060, EC 2.1.1.156). Catalysed by glycine/sarcosine N-methyltransferase: KR49_11730.
* L-Threonine => 2-Oxobutanoate. L-Threonine <=> 2-Oxobutanoate + Ammonia (R00996, EC 4.3.1.19). Catalysed by threonine dehydratase: KR49_01840.
* L-Serine <=> Hydroxypyruvate. L-Serine + Pyruvate <=> Hydroxypyruvate + L-Alanine (R00585, EC 2.6.1.51). Catalysed by alanine-glyoxylate transaminase / serine-glyoxylate transaminase / serine-pyruvate transaminase: KR49_02915.
* L-Serine <=> Glycine. L-Serine + Glyoxylate <=> Hydroxypyruvate + Glycine (R00588, EC 2.6.1.45). Catalysed by alanine-glyoxylate transaminase / serine-glyoxylate transaminase / serine-pyruvate transaminase: KR49_02915.
* L-Serine => L-Tryptophan. L-Serine + Indoleglycerol phosphate <=> L-Tryptophan + D-Glyceraldehyde 3-phosphate + H2O (R02722, EC 4.2.1.20). Catalysed by tryptophan synthase alpha chain: trpA (KR49_00395); tryptophan synthase beta chain: KR49_07680.
* D-Glycerate => 3-Phospho-D-glycerate. ATP + D-Glycerate <=> ADP + 3-Phospho-D-glycerate (R01514, EC 2.7.1.31). Catalysed by D-glycerate 3-kinase: KR49_02300.
* 2-Phospho-D-glycerate <=> 3-Phospho-D-glycerate (R01518, EC 5.4.2.12). Catalysed by 2,3-bisphosphoglycerate-independent phosphoglycerate mutase: KR49_06160.

Name of this pathway: Glycine, serine and threonine metabolism - Synechococcus sp. KORDI-49
KEGG pathway synr00260
Class: Metabolism > Amino acid metabolism

[Modules complete in this genome]
* Threonine biosynthesis, aspartate => homoserine => threonine (M00018)
* Glycine cleavage system (M00621)
